CoA synthesis in Salmonella enterica subsp enterica serovar Enteritidis str 648901 6 18
Subsystem of AGORA2 Salmonella enterica subsp enterica serovar Enteritidis str 648901 6 18, a genome-scale metabolic model of Salmonella enterica subsp enterica serovar Enteritidis str 648901 6 18, version 2.01. It holds 13 reactions and 12 genes.

- ATP + pantetheine <=> ADP + proton + Pantetheine 4-phosphate in the cytosol. ATP:Pantothenate 4-Phosphotransferase (EC 2.7.1.33), encoded by 984230.3.3282_7.peg.
- ATP + proton + Pantetheine 4-phosphate => Dephospho-CoA + Diphosphate in the cytosol. Phosphopantetheine Adenylyltransferase (Ec 2.7.7.3), encoded by 984230.3.4050_15.peg.
- ATP + Dephospho-CoA => ADP + Coenzyme A + proton in the cytosol. Dephospho Coenzyme A Kinase (EC 2.7.1.24), encoded by 984230.3.2059_12.peg.
- 2-Dehydropantoate <=> 3-methyl-2-oxobutanoate + formaldehyde in the cytosol. 2 dehydropantoate formaldehyde lyase 3 methyl 2 oxobutanoate forming, encoded by SEEE1616_RS31505.
- 3-methyl-2-oxobutanoate + Water + 5,10-Methylenetetrahydrofolate => 2-Dehydropantoate + 5,6,7,8-Tetrahydrofolate in the cytosol. 3-methyl-2-oxobutanoate hydroxymethyltransferase (EC 2.1.2.11), encoded by 984230.3.2013.peg.
- 2-Dehydropantoate + proton + Nicotinamide adenine dinucleotide phosphate - reduced => Nicotinamide adenine dinucleotide phosphate + (R)-Pantoate in the cytosol. 2-dehydropantoate 2-reductase (EC 1.1.1.169), encoded by 984230.3.1416.peg or 984230.3.185.peg.
- beta-alanine + ATP + (R)-Pantoate => AMP + proton + (R)-Pantothenate + Diphosphate in the cytosol. pantothenate synthase (EC 6.3.2.1), encoded by 984230.3.2014.peg.
- ATP + (R)-Pantothenate => D-4-Phosphopantothenate + ADP + proton in the cytosol. Pantothenate Kinase (EC 2.7.1.33), encoded by 984230.3.3282_7.peg.
- D-4-Phosphopantothenate + ATP + L-cysteine => N-((R)-4-Phosphopantothenoyl)-L-cysteine + AMP + proton + Diphosphate in the cytosol. Phosphopantothenate-Cysteine Ligase (EC 6.3.2.-, 6.3.2.5), encoded by SEEE1616_RS30245.
- N-((R)-4-Phosphopantothenoyl)-L-cysteine + proton => Carbon dioxide + Pantetheine 4-phosphate in the cytosol. Phosphopantothenoylcysteine Decarboxylase (EC 4.1.1.36), encoded by 984230.3.4055.peg.
- D-4-Phosphopantothenate + CTP + L-cysteine => N-((R)-4-Phosphopantothenoyl)-L-cysteine + CMP + proton + Diphosphate in the cytosol. (R)-4-Phosphopantothenate:L-Cysteine Ligase Ec:6.3.2.5, encoded by 984230.3.4055.peg.
- apoprotein + Coenzyme A => acyl carrier protein + proton + adenosine 3,5-bismonophosphate(4-) in the cytosol. acyl-carrier protein synthase (EC 2.7.8.7), encoded by SEEE1616_RS27495.
- acyl carrier protein + Water => apoprotein + proton + Pantetheine 4-phosphate in the cytosol. [acyl-carrier-protein] phosphodiesterase (EC 3.1.4.14), encoded by SEEE1616_RS32220.